D-Amino acid metabolism - Pseudonocardia sp. DSM 110487
KEGG pathway psds00470
Organism: Pseudonocardia sp. DSM 110487 (Prokaryotes > Bacteria > Actinomycetota > Pseudonocardia)
Derived from the reference map by orthology, which does not show that the pathway is active here.
Only part of this genome's gene assignments is listed here.
Class: Metabolism > Metabolism of other amino acids

Staphylopine biosynthesis, L-histidine => staphylopine (module M00949, complete in this genome):
1. L-Histidine <=> D-Histidine (R12313, EC 5.1.1.24). Catalysed by histidine racemase: K1T35_28810.
2. D-Histidine => (2S)-2-Amino-4-{[(1R)-1-carboxy-2-(1H-imidazol-4-yl)ethyl]amino}butanoate. S-Adenosyl-L-methionine + D-Histidine <=> (2S)-2-Amino-4-{[(1R)-1-carboxy-2-(1H-imidazol-4-yl)ethyl]amino}butanoate + 5'-Methylthioadenosine (R12341, EC 2.5.1.152). Catalysed by histidine 2-aminobutanoyltransferase: K1T35_28805.
3. (2S)-2-Amino-4-{[(1R)-1-carboxy-2-(1H-imidazol-4-yl)ethyl]amino}butanoate => Staphylopine. Staphylopine + NADP+ + H2O <=> (2S)-2-Amino-4-{[(1R)-1-carboxy-2-(1H-imidazol-4-yl)ethyl]amino}butanoate + Pyruvate + NADPH + H+ (R12237, EC 1.5.1.52). Catalysed by staphylopine/pseudopaline/yersinopine dehydrogenase: K1T35_28800.

Further reactions:
* D-Arginine => 5-Guanidino-2-oxopentanoate. D-Arginine + Acceptor + H2O <=> 5-Guanidino-2-oxopentanoate + Ammonia + Reduced acceptor (R11018, EC 1.4.99.6). Catalysed by D-arginine dehydrogenase: K1T35_30765.
* D-Arginine => D-Ornithine. D-Arginine + H2O <=> D-Ornithine + Urea (R02458, EC 3.5.3.10). Catalysed by guanidinobutyrase / D-arginase: speB (K1T35_22220).
* L-Arginine <=> D-Arginine (R00567, EC 5.1.1.10). Catalysed by amino-acid racemase: K1T35_23100.
* L-Alanine <=> D-Alanine (R00401, EC 5.1.1.1). Catalysed by alanine racemase: alr (K1T35_32500), alr (K1T35_42955).
* D-Alanine => D-Alanyl-D-alanine. ATP + 2 D-Alanine <=> ADP + Orthophosphate + D-Alanyl-D-alanine (R01150, EC 6.3.2.4). Catalysed by D-alanine-D-alanine ligase: K1T35_08865, K1T35_32505, K1T35_47335.
* L-Glutamine <=> D-Glutamine (R00579, EC 5.1.1.10). Catalysed by amino-acid racemase: K1T35_23100.
* D-Glutamine => D-Glutamate. D-Glutamine + H2O <=> D-Glutamate + Ammonia (R01579, EC 3.5.1.2). Catalysed by phosphoribosylformylglycinamidine synthase subunit PurQ / glutaminase: purQ (K1T35_02280).
* D-Glutamate => UDP-N-acetylmuramoyl-L-alanyl-D-glutamate. ATP + UDP-N-acetylmuramoyl-L-alanine + D-Glutamate <=> ADP + Orthophosphate + UDP-N-acetylmuramoyl-L-alanyl-D-glutamate (R02783, EC 6.3.2.9). Catalysed by UDP-N-acetylmuramoylalanine--D-glutamate ligase: murD (K1T35_30290).
* N-Acetyl-D-glutamate <=> N-Acetyl-L-glutamate (R13097, EC 5.1.1.25). Catalysed by L-Ala-D/L-Glu epimerase / N-acetyl-D-glutamate racemase: K1T35_36425.
* L-Glutamate <=> D-Glutamate (R00260, EC 5.1.1.3). Catalysed by glutamate racemase: murI (K1T35_07825).
* L-Serine <=> D-Serine (R00589, EC 5.1.1.10). Catalysed by amino-acid racemase: K1T35_23100.
* L-Ornithine <=> D-Ornithine (R00672, EC 5.1.1.10). Catalysed by amino-acid racemase: K1T35_23100.
* D-Phenylalanine => Phenylpyruvate. D-Phenylalanine + H2O + Quinone <=> Phenylpyruvate + Ammonia + Hydroquinone (R01374, EC 1.4.5.1). Catalysed by D-amino-acid dehydrogenase: K1T35_03185.
* L-Cysteine <=> D-Cysteine (R00903, EC 5.1.1.10). Catalysed by amino-acid racemase: K1T35_23100.
* LL-2,6-Diaminoheptanedioate <=> meso-2,6-Diaminoheptanedioate (R02735, EC 5.1.1.7). Catalysed by diaminopimelate epimerase: dapF (K1T35_31405).
* meso-2,6-Diaminoheptanedioate => L-Lysine. meso-2,6-Diaminoheptanedioate <=> L-Lysine + CO2 (R00451, EC 4.1.1.20). Catalysed by diaminopimelate decarboxylase: lysA (K1T35_40915).
* L-Lysine <=> D-Lysine (R00460, EC 5.1.1.10). Catalysed by amino-acid racemase: K1T35_23100.
* Pseudopaline + NADP+ + H2O <=> N-[(3S)-3-Amino-3-carboxypropyl]-L-histidine + 2-Oxoglutarate + NADPH + H+ (R13703). Catalysed by staphylopine/pseudopaline/yersinopine dehydrogenase: K1T35_28800.

Modules complete in this genome:
* Staphylopine biosynthesis, L-histidine => staphylopine (M00949)
